AGORA2 Parabacteroides merdae CL03T12C32: Purine synthesis
Organism: Parabacteroides merdae CL03T12C32
12 reactions and 15 genes.
Reactions are grouped by the subsystem they have in other AGORA2 strains.

- N6-(1,2-Dicarboxyethyl)-AMP ⇌ AMP + Fumarate in the cytoplasm. adenylsuccinate lyase (EC 4.3.2.2), encoded by WP_005648213.1 or HMPREF1060_RS19375 or HMPREF1060_RS19375 or WP_005648213.1. Rhea 16856; KEGG R01083; MetaNetX MNXR95493.
- (S)-2-[5-Amino-1-(5-phospho-D-ribosyl)imidazole-4-carboxamido]succinate ⇌ 5-Amino-1-(5-Phospho-D-ribosyl)imidazole-4-carboxamide + Fumarate in the cytoplasm. adenylosuccinate lyase (EC 4.3.2.2), encoded by WP_005648213.1 or HMPREF1060_RS19375 or WP_005648213.1 or HMPREF1060_RS19375. MetaNetX MNXR95494.
- 10-Formyltetrahydrofolate + 5-Amino-1-(5-Phospho-D-ribosyl)imidazole-4-carboxamide ⇌ 5-Formamido-1-(5-phospho-D-ribosyl)imidazole-4-carboxamide + 5,6,7,8-Tetrahydrofolate in the cytoplasm. Phosphoribosylaminoimidazolecarboxamide Formyltransferase (EC 2.1.2.3), encoded by 999420.3.1235_12.peg or 999420.3.3701_12.peg. Rhea 22195; KEGG R04560; MetaNetX MNXR95639.
- H2O + IMP ⇌ 5-Formamido-1-(5-phospho-D-ribosyl)imidazole-4-carboxamide in the cytoplasm. IMP Cyclohydrolase (EC 2.1.2.3, 3.5.4.10), encoded by 999420.3.1235_12.peg or 999420.3.3701_12.peg. Rhea 18448; KEGG R01127; MetaNetX MNXR100783.
- L-glutamine + H2O + 5-Phospho-alpha-D-ribose 1-diphosphate → L-glutamate + Diphosphate + 5-Phospho-beta-D-ribosylamine in the cytoplasm. Glutamine Phosphoribosyldiphosphate Amidotransferase (EC 2.4.2.14), encoded by 999420.3.1126.peg or 999420.3.21.peg. Rhea 14908; KEGG R01072; MetaNetX MNXR100287.
- ATP + Glycine + 5-Phospho-beta-D-ribosylamine → ADP + N1-(5-Phospho-D-ribosyl)glycinamide + H+ + phosphate in the cytoplasm. phosphoribosylglycinamide synthetase (EC 6.3.4.13), encoded by 999420.3.2054.peg. MetaNetX MNXR69784.
- 10-Formyltetrahydrofolate + N1-(5-Phospho-D-ribosyl)glycinamide → N2-Formyl-N1-(5-phospho-D-ribosyl)glycinamide + H+ + 5,6,7,8-Tetrahydrofolate in the cytoplasm. phosphoribosylglycinamide formyltransferase, irreversible (EC 2.1.2.2), encoded by 999420.3.2128_3.peg or 999420.3.3993_4.peg. MetaNetX MNXR2551.
- ATP + N2-Formyl-N1-(5-phospho-D-ribosyl)glycinamide + L-glutamine + H2O → ADP + 2-(Formamido)-N1-(5-phospho-D-ribosyl)acetamidine + L-glutamate + H+ + phosphate in the cytoplasm. Phosphoribosylformylglycinamidine Synthase (EC 6.3.5.3), encoded by 999420.3.1507_5_6.peg or 999420.3.1507_5_6.peg. MetaNetX MNXR103165.
- ATP + 2-(Formamido)-N1-(5-phospho-D-ribosyl)acetamidine → ADP + 5-amino-1-(5-phospho-D-ribosyl)imidazole + 2 H+ + phosphate in the cytoplasm. phosphoribosylaminoimidazole synthase (EC 6.3.3.1), encoded by 999420.3.2752_8.peg. MetaNetX MNXR103157.
- 5-amino-1-(5-phospho-D-ribosyl)imidazole + ATP + Bicarbonate → 5-amino-1-(5-phospho-D-ribosyl)imidazole-4-carboxylate + ADP + H+ + phosphate in the cytoplasm. Phosphoribosylaminoimidazole carboxylase (EC 4.1.1.21), encoded by 999420.3.1856_22.peg. MetaNetX MNXR79878.
- 5-amino-1-(5-phospho-D-ribosyl)imidazole-4-carboxylate + L-aspartate + ATP → (S)-2-[5-Amino-1-(5-phospho-D-ribosyl)imidazole-4-carboxamido]succinate + ADP + H+ + phosphate in the cytoplasm. phosphoribosylaminoimidazolesuccinocarboxamide synthase (EC 6.3.2.6), encoded by 999420.3.2840_10.peg. MetaNetX MNXR103158.
- ATP + Formate + N1-(5-Phospho-D-ribosyl)glycinamide → ADP + N2-Formyl-N1-(5-phospho-D-ribosyl)glycinamide + H+ + phosphate in the cytoplasm. GAR transformylase-T (EC 2.1.2.-), encoded by WP_005648154.1 or HMPREF1060_RS19180. MetaNetX MNXR2552.

Genes: WP_005648213.1, HMPREF1060_RS19375, 999420.3.1235_12.peg, 999420.3.3701_12.peg, 999420.3.1856_22.peg, 999420.3.2128_3.peg, 999420.3.3993_4.peg, WP_005648154.1, HMPREF1060_RS19180, 999420.3.1126.peg, 999420.3.21.peg, 999420.3.2054.peg, 999420.3.2752_8.peg, 999420.3.2840_10.peg, 999420.3.1507_5_6.peg